# Glycine, serine and threonine metabolism - Brachyspira pilosicoli B2904
KEGG pathway bpj00260
Organism: Brachyspira pilosicoli B2904 (Prokaryotes > Bacteria > Spirochaetota > Brachyspira)
The steps and any description are KEGG's general ones. This genome's genes are matched to them by orthology.
Class: Metabolism > Amino acid metabolism

Serine is derived from 3-phospho-D-glycerate, an intermediate of glycolysis, and glycine is derived from serine. Threonine is an essential amino acid, which animals cannot synthesize. In bacteria and plants, threonine is derived from aspartate.

## Threonine biosynthesis, aspartate => homoserine => threonine (module M00018, complete in this genome)
1. L-Aspartate => 4-Phospho-L-aspartate. ATP + L-Aspartate <=> ADP + 4-Phospho-L-aspartate (R00480, EC 2.7.2.4). Catalysed by aspartate kinase: B2904_orf422.
2. 4-Phospho-L-aspartate => L-Aspartate 4-semialdehyde. L-Aspartate 4-semialdehyde + Orthophosphate + NADP+ <=> 4-Phospho-L-aspartate + NADPH + H+ (R02291, EC 1.2.1.11). Catalysed by aspartate-semialdehyde dehydrogenase: asd (B2904_orf2636).
3. L-Aspartate 4-semialdehyde <=> L-Homoserine. L-Homoserine + NAD+ <=> L-Aspartate 4-semialdehyde + NADH + H+ (R01773, EC 1.1.1.3). Catalysed by homoserine dehydrogenase: B2904_orf1345. Alternatively: L-Homoserine + NADP+ <=> L-Aspartate 4-semialdehyde + NADPH + H+ (R01775, EC 1.1.1.3). Catalysed by homoserine dehydrogenase: B2904_orf1345.
4. L-Homoserine => O-Phospho-L-homoserine. ATP + L-Homoserine <=> ADP + O-Phospho-L-homoserine (R01771, EC 2.7.1.39). Catalysed by homoserine kinase: B2904_orf1560.
5. O-Phospho-L-homoserine => L-Threonine. O-Phospho-L-homoserine + H2O <=> L-Threonine + Orthophosphate (R01466, EC 4.2.3.1). Catalysed by threonine synthase: B2904_orf1561.

## Serine biosynthesis, glycerate-3P => serine (module M00020, partly present)
1. 3-Phospho-D-glycerate <=> 3-Phosphonooxypyruvate. 3-Phospho-D-glycerate + NAD+ <=> 3-Phosphonooxypyruvate + NADH + H+ (R01513, EC 1.1.1.95). Catalysed by D-3-phosphoglycerate dehydrogenase / 2-oxoglutarate reductase: serA (B2904_orf1682).
2. 3-Phosphonooxypyruvate <=> O-Phospho-L-serine. Reaction R04173. No gene is listed for this step.
3. O-Phospho-L-serine => L-Serine. O-Phospho-L-serine + H2O <=> L-Serine + Orthophosphate (R00582, EC 3.1.3.3). Catalysed by phosphoserine phosphatase: B2904_orf1683.

## Further reactions
- Glycine <=> L-Serine. 5,10-Methylenetetrahydrofolate + Glycine + H2O <=> Tetrahydrofolate + L-Serine (R00945, EC 2.1.2.1). Catalysed by glycine hydroxymethyltransferase: glyA (B2904_orf2450).
- L-Serine => Pyruvate. L-Serine <=> Pyruvate + Ammonia (R00220, EC 4.3.1.17). Catalysed by L-serine dehydratase: B2904_orf939, B2904_orf940.
- L-Threonine <=> Glycine. L-Threonine <=> Glycine + Acetaldehyde (R00751, EC 4.1.2.48). Catalysed by threonine aldolase: B2904_orf2409.
- Glycine => Guanidinoacetate. L-Arginine + Glycine <=> L-Ornithine + Guanidinoacetate (R00565, EC 2.1.4.1). Catalysed by glycine amidinotransferase: B2904_orf1338.
- Glycine <=> L-Allothreonine. L-Allothreonine <=> Glycine + Acetaldehyde (R06171, EC 4.1.2.48). Catalysed by threonine aldolase: B2904_orf2409.
- L-Serine => L-Tryptophan. L-Serine + Indoleglycerol phosphate <=> L-Tryptophan + D-Glyceraldehyde 3-phosphate + H2O (R02722, EC 4.2.1.20). Catalysed by tryptophan synthase beta chain: B2904_orf1260.
- D-Glycerate => 2-Phospho-D-glycerate. D-Glycerate + ATP <=> 2-Phospho-D-glycerate + ADP (R08572, EC 2.7.1.165). Catalysed by glycerate 2-kinase: B2904_orf734.
- 2-Phospho-D-glycerate <=> 3-Phospho-D-glycerate (R01518, EC 5.4.2.11). Catalysed by 2,3-bisphosphoglycerate-dependent phosphoglycerate mutase: B2904_orf376.

## Modules complete in this genome
- Threonine biosynthesis, aspartate => homoserine => threonine (M00018)
